One subsystem of 796_or_mb1_mdr_rdr_dp_mb2_lib_bz_fix (JorgeAEP/JorgeEspejel_MasterThesis), a genome-scale metabolic model of an organism or community that the file does not name: 60 reactions and 3 genes.
The model file names no subsystems; reactions are grouped by the subsystem or pathway that their identifiers have in BiGG, VMH, KEGG or MetaCyc, so a group may be only a fragment of its pathway.

1. 3 Hydroxyacyl ACPCoA Transacylase
   (R)-3-Hydroxytetradecanoyl-[acyl-carrier protein] + CoA <-> Acyl carrier protein + (R)-3-hydroxytetradecanoyl-coa  (cytosol)

2. 3 hydroxyacyl Coa dehydratase   3R  3 hydroxytetradecanoyl CoA
   (R)-3-hydroxytetradecanoyl-coa <-> H2O + Trans-Tetradec-2-enoyl-CoA  (cytosol)
   Genes: CPMLCC_02373

3. R hydroxy acyl CoA thioesterase  C140
   (R)-3-hydroxytetradecanoyl-coa + H2O -> 3 Hydroxytetradecanoic acid + CoA + H+  (cytosol)
   Genes: CPMLCC_03568

4. 3 Hydroxy 4 Acetylthiobutanoyl CoA Hydrolase
   3 Hydroxy 4 acetylthiobutanyl CoA + H2O -> 3 Hydroxy 4 acetylthiobutanoic acid + CoA + H+  (cytosol)
   Genes: CPMLCC_03568

5. 3 hydroxyacyl Coa dehydratase   3R  3 hydroxyphenyldecanoyl CoA
   3 Hydroxyphenyldecanoyl CoA <-> H2O + Phenyl deca 2 enoyl CoA  (cytosol)
   Genes: CPMLCC_02373

6. 3 hydroxyacyl Coa dehydratase   3R  3 hydroxyphenylnonanoyl CoA
   3 Hydroxyphenylnonanoyl CoA <-> H2O + Phenyl nona 2 enoyl CoA  (cytosol)
   Genes: CPMLCC_02373 or CPMLCC_04218

7. 3 hydroxyacyl Coa dehydratase   3R  3 hydroxyphenyloctanoyl CoA
   3 Hydroxyphenyloctanoyl CoA <-> H2O + Phenyl octa 2 enoyl CoA  (cytosol)
   Genes: CPMLCC_02373 or CPMLCC_04218

8. 3 hydroxyacyl Coa dehydratase   3R  3 hydroxyphenylhexanoyl CoA
   3 Hydroxyphenylhexanoyl CoA <-> H2O + Phenyl hexa 2 enoyl CoA  (cytosol)
   Genes: CPMLCC_02373 or CPMLCC_04218

9. 3 hydroxyacyl Coa dehydratase   3R  3 hydroxyphenylpentanoyl CoA
   3 Hydroxyphenylpentanoyl CoA <-> H2O + Phenyl pent 2 enoyl CoA  (cytosol)
   Genes: CPMLCC_02373 or CPMLCC_04218

10. 3 hydroxyacyl Coa dehydratase   3R  3 hydroxy 6 acetylthiohexanoyl CoA
   3 Hydroxy 6 acetylthiohexanoyl CoA <-> 6 acetylthiohex 2 enoyl CoA + H2O  (cytosol)
   Genes: CPMLCC_02373 or CPMLCC_04218

11. 3 hydroxyacyl Coa dehydratase   3R  3 hydroxyhexanoyl CoA
   (R)-Hydroxyhexanoyl-CoA <-> H2O + Trans-Hex-2-enoyl-CoA  (cytosol)
   Genes: CPMLCC_02373 or CPMLCC_04218

12. 3 hydroxyacyl Coa dehydratase   3R  3 hydroxy  5Z  dodedecenyl CoA
   (R)-Hydroxydodecanoyl-5-en-CoA <-> Trans cis dodedeca 2 5 dienoyl CoA + H2O  (cytosol)
   Genes: CPMLCC_02373

13. 3 hydroxyacyl Coa dehydratase   R  3 hydroxy  6Z  dodedecenyl CoA
   3 hydroxy 6Z dodedecenyl CoA <-> Trans cis dodedec 2 6 dienoyl CoA + H2O  (cytosol)
   Genes: CPMLCC_02373

14. 3 hydroxyacyl Coa dehydratase   3R  3 hydroxyoctanoyl CoA
   (R)-Hydroxyoctanoyl-CoA <-> H2O + Trans-Oct-2-enoyl-CoA  (cytosol)
   Genes: CPMLCC_02373 or CPMLCC_04218

15. 3 hydroxyacyl Coa dehydratase   3R  3 hydroxydodecanoyl CoA
   (R)-3-Hydroxydodecanoyl-CoA <-> Trans-Dodec-2-enoyl-CoA + H2O  (cytosol)
   Genes: CPMLCC_02373

16. 3 hydroxyacyl Coa dehydratase   3R  3 hydroxyhexadecanoyl CoA
   3 Hydroxyhexadecanoyl CoA <-> H2O + Trans-Hexadec-2-enoyl-CoA  (cytosol)
   Genes: CPMLCC_02373

17. 3 hydroxyacyl Coa dehydratase   3R  3 hydroxyheptanoyl CoA
   3 Hydroxyheptanoyl CoA <-> H2O + Hep 2 enoyl CoA  (cytosol)
   Genes: CPMLCC_02373 or CPMLCC_04218

18. R hydroxy acyl CoA thioesterase  C120
   (R)-3-Hydroxydodecanoyl-CoA + H2O -> 3 Hydroxydodecanoic acid + CoA + H+  (cytosol)
   Genes: CPMLCC_03568

19. R hydroxy acyl CoA thioesterase  C121
   (R)-Hydroxydodecanoyl-5-en-CoA + H2O -> 3 Hydroxydodecanoic 5 en acid + CoA + H+  (cytosol)
   Genes: CPMLCC_03568

20. R hydroxy acyl CoA thioesterase  C121d6
   3 hydroxy 6Z dodedecenyl CoA + H2O -> 3 Hydroxydodecanoic 6 en acid + CoA + H+  (cytosol)
   Genes: CPMLCC_03568

21. R hydroxy acyl CoA thioesterase  C160
   3 Hydroxyhexadecanoyl CoA + H2O -> 3 Hydroxyhexadecanoic acid + CoA + H+  (cytosol)
   Genes: CPMLCC_03568

22. R hydroxy acyl CoA thioesterase  C60
   (R)-Hydroxyhexanoyl-CoA + H2O -> 3 hydroxyhexanoic acid + CoA + H+  (cytosol)
   Genes: CPMLCC_03568

23. R hydroxy acyl CoA thioesterase  C70
   3 Hydroxyheptanoyl CoA + H2O -> 3 hydroxyheptanoic acid + CoA + H+  (cytosol)
   Genes: CPMLCC_03568

24. R hydroxy acyl CoA thioesterase  C80
   (R)-Hydroxyoctanoyl-CoA + H2O -> 3 hydroxyoctanoic acid + CoA + H+  (cytosol)
   Genes: CPMLCC_03568

25. R hydroxy phenyl acyl CoA thioesterase  Phenyl C100
   3 Hydroxyphenyldecanoyl CoA + H2O -> 3 Hydroxy 10 phenyldecanoic acid + CoA + H+  (cytosol)
   Genes: CPMLCC_03568

26. R hydroxy phenyl acyl CoA thioesterase  Phenyl C50
   3 Hydroxyphenylpentanoyl CoA + H2O -> 3 Hydroxy 5 phenylpentanoic acic + CoA + H+  (cytosol)
   Genes: CPMLCC_03568

27. R hydroxy phenyl acyl CoA thioesterase  Phenyl C60
   3 Hydroxyphenylhexanoyl CoA + H2O -> 3 Hydroxy 6 phenylhexanoic acid + CoA + H+  (cytosol)
   Genes: CPMLCC_03568

28. R hydroxy phenyl acyl CoA thioesterase  Phenyl C80
   3 Hydroxyphenyloctanoyl CoA + H2O -> 3 Hydroxy 8 phenyloctanoic acid + CoA + H+  (cytosol)
   Genes: CPMLCC_03568

29. R hydroxy phenyl acyl CoA thioesterase  Phenyl C90
   3 Hydroxyphenylnonanoyl CoA + H2O -> 3 Hydroxy 9 phenylnonanoic acid + CoA + H+  (cytosol)
   Genes: CPMLCC_03568

30. R hydroxy acetylthio acyl CoA thioesterase  Acetylthio C60
   3 Hydroxy 6 acetylthiohexanoyl CoA + H2O -> 3 Hydroxy 6acetylthiohexanoic acid + CoA + H+  (cytosol)
   Genes: CPMLCC_03568

31. 3R  3 Hydroxyacyl CoANADP oxidoreductase, EC 1.1.1.36
   3-Oxodecanoyl-CoA + H+ + NADPH <-> (R)-Hydroxydecanoyl-CoA + NADP+  (cytosol)

32. 3 hydroxyacyl Coa dehydratase   3R  3 hydroxydecanoyl CoA
   (R)-Hydroxydecanoyl-CoA <-> Trans-Dec-2-enoyl-CoA + H2O  (cytosol)
   Genes: CPMLCC_02373

33. R hydroxy acyl CoA thioesterase  C100
   (R)-Hydroxydecanoyl-CoA + H2O -> 3 hydroxydecanoic acid + CoA + H+  (cytosol)
   Genes: CPMLCC_03568

34. 3R  3 Hydroxyacyl CoANADP oxidoreductase
   3 oxo 4Z decenoyl CoA + H+ + NADPH <-> 3 Hydroxy 4Z decenoyl CoA + NADP+  (cytosol)

35. 3 hydroxyacyl Coa dehydratase   R  3 hydroxy  4Z  decenyl CoA
   3 Hydroxy 4Z decenoyl CoA <-> 2 trans 4 cis decadienoyl CoA + H2O  (cytosol)
   Genes: CPMLCC_02373

36. R hydroxy phenyl acyl CoA thioesterase  C101
   3 Hydroxy 4Z decenoyl CoA + H2O -> 3 Hydroxy 4Z decenic acid + CoA + H+  (cytosol)
   Genes: CPMLCC_03568

37. R  Hydroxyacyl CoANADP oxidoreductase
   3 oxo 5Z tetradecenyl CoA + H+ + NADPH <-> 3 hydroxy 5Z tetradecenyl CoA + NADP+  (cytosol)

38. 3 hydroxyacyl Coa dehydratase   3R  3 hydroxy  5Z  tetradecenyl CoA
   3 hydroxy 5Z tetradecenyl CoA <-> H2O + Trans cis tetradeca 2 5 dienoyl CoA  (cytosol)
   Genes: CPMLCC_02373

39. R hydroxy acyl CoA thioesterase  C141
   3 hydroxy 5Z tetradecenyl CoA + H2O -> 3 hydroxy 5Z tetradecenic acid + CoA + H+  (cytosol)
   Genes: CPMLCC_03568

40. R  Hydroxyacyl CoANADP oxidoreductase
   3 oxo 7Z tetradecenyl CoA + H+ + NADPH <-> (R)-3-hydroxy-cis-myristol-7-eoyl-CoA + NADP+  (cytosol)

41. 3 hydroxyacyl Coa dehydratase   3R  3 hydroxy  7Z  tetradecenyl CoA
   (R)-3-hydroxy-cis-myristol-7-eoyl-CoA <-> H2O + Trans cis tetradeca 2 7 dienoyl CoA  (cytosol)
   Genes: CPMLCC_02373

42. R hydroxy acyl CoA thioesterase  C141
   (R)-3-hydroxy-cis-myristol-7-eoyl-CoA + H2O -> 3 hydroxy cis myristol 7 en + CoA + H+  (cytosol)
   Genes: CPMLCC_03568

43. R  Hydroxyacyl CoANADP oxidoreductase
   3 oxo 5Z 8Z tetradec dienyl CoA + H+ + NADPH <-> 3 hydroxy 5Z 8Z tetradecedienyl CoA + NADP+  (cytosol)

44. 3 hydroxyacyl Coa dehydratase   3R  3 hydroxy 5Z 8Z  tetradecedienyl CoA
   3 hydroxy 5Z 8Z tetradecedienyl CoA <-> H2O + Trans cis cis tetradec 2 5 8 trienoyl CoA  (cytosol)
   Genes: CPMLCC_02373

45. R hydroxy acyl CoA thioesterase  C142
   3 hydroxy 5Z 8Z tetradecedienyl CoA + H2O -> 3 hydroxy 5Z 8Z tetradecedienic acid + CoA + H+  (cytosol)
   Genes: CPMLCC_03568

46. 3R  3 Hydroxyacyl CoANADP oxidoreductase
   3 Oxononanoyl CoA + H+ + NADPH <-> 3 Hydroxynonanoyl CoA + NADP+  (cytosol)

47. 3 hydroxyacyl Coa dehydratase   3R  3 hydroxynonanoyl CoA
   3 Hydroxynonanoyl CoA <-> H2O + Nona 2 enoyl CoA  (cytosol)
   Genes: CPMLCC_02373 or CPMLCC_04218

48. R hydroxy acyl CoA thioesterase  C90
   3 Hydroxynonanoyl CoA + H2O -> 3 hydroxynonanoic acid + CoA + H+  (cytosol)
   Genes: CPMLCC_03568

49. R  Hydroxyacyl CoANADP oxidoreductase
   3 Oxophenylbutanoyl CoA + H+ + NADPH <-> 3 Hydroxyphenylbutanoyl CoA + NADP+  (cytosol)

50. 3 hydroxyacyl Coa dehydratase   3R  3 hydroxyphenylbutanoyl CoA
   3 Hydroxyphenylbutanoyl CoA <-> H2O + 4 Phenyl but 2 enoyl CoA  (cytosol)
   Genes: CPMLCC_02373

51. R hydroxy phenyl acyl CoA thioesterase  Phenyl C40
   3 Hydroxyphenylbutanoyl CoA + H2O -> 3 Hydroxyphenylbutanoic acid + CoA + H+  (cytosol)
   Genes: CPMLCC_03568

52. R  Hydroxyacyl CoANADP oxidoreductase
   3 Oxophenylheptanoyl CoA + H+ + NADPH <-> 3 Hydroxyphenylheptanoyl CoA + NADP+  (cytosol)

53. 3 hydroxyacyl Coa dehydratase   3R  3 hydroxyphenylheptanoyl CoA
   3 Hydroxyphenylheptanoyl CoA <-> H2O + Phenyl hepta 2 enoyl CoA  (cytosol)
   Genes: CPMLCC_02373 or CPMLCC_04218

54. R hydroxy phenyl acyl CoA thioesterase  Phenyl C70
   3 Hydroxyphenylheptanoyl CoA + H2O -> 3 Hydroxy 7 phenylheptanoic acid + CoA + H+  (cytosol)
   Genes: CPMLCC_03568

55. R 3 Hydroxyacid Acyl CoA Synthetase  C50
   3 Hydroxypentanoic acid + ATP + CoA -> 3 Hydroxpypentoyl CoA + AMP + Diphosphate  (cytosol)

56. 3 hydroxyacyl Coa dehydratase   3R  3 hydroxypentanoyl CoA
   3 Hydroxpypentoyl CoA <-> H2O + Pent-2-enoyl-CoA  (cytosol)
   Genes: CPMLCC_02373 or CPMLCC_04218

57. R hydroxy acyl CoA thioesterase  C50
   3 Hydroxpypentoyl CoA + H2O -> 3 Hydroxypentanoic acid + CoA + H+  (cytosol)
   Genes: CPMLCC_03568

58. R 3 Hydroxyacid Acyl CoA Synthetase  Acetylthio C40
   3 Hydroxy 4 acetylthiobutanoic acid + ATP + CoA -> 3 Hydroxy 4 acetylthiobutanyl CoA + AMP + Diphosphate  (cytosol)

59. 3 hydroxyacyl Coa dehydratase   3R  3 hydroxy 4 acetylthiobutanoyl CoA
   3 Hydroxy 4 acetylthiobutanyl CoA <-> 4 acetylthiobut 2 enoyl CoA + H2O  (cytosol)
   Genes: CPMLCC_02373

60. R hydroxy acetylthio acyl CoA thioesterase  Acetylthio C40
   3 Hydroxy 4 acetylthiobutanyl CoA + H2O -> 3 Hydroxy 4 acetylthiobutanoic acid + CoA + H+  (cytosol)
   Genes: CPMLCC_03568

Genes: CPMLCC_03568, CPMLCC_02373, CPMLCC_04218

Subsystem: PHAs Metabolism